Folate Metabolism in an organism or community that the file does not name
Subsystem of AA6 (Toepfer-Lab/C7-maize-syncom), a genome-scale metabolic model of an organism or community that the file does not name. It holds 13 reactions and 18 genes.
The model file names no subsystems; reactions are grouped by the subsystem or pathway that their identifiers have in BiGG, VMH, KEGG or MetaCyc, so a group may be only a fragment of its pathway.

- 2-Amino-4-hydroxy-6-(erythro-1,2,3-trihydroxypropyl)dihydropteridine triphosphate + 3 H2O → Dihydroneopterin + 2 H+ + 3 Phosphate in the cytosol. Alkaline phosphatase  Dihydroneopterin (EC 3.1.3.1), encoded by WP_079216850.1.
- Folate + NADPH + H+ → 7,8-Dihydrofolate + NADP+ in the cytosol. Folate reductase (EC 1.5.1.3), encoded by WP_079218720.1.
- Glycolaldehyde + H2O + NAD+ → Glycolate + 2 H+ + NADH in the cytosol. Glycolaldehyde dehydrogenase (EC 1.2.1.21), encoded by WP_079215038.1 or WP_079215377.1 or WP_079216121.1 or WP_079218783.1 or WP_420809756.1.
- 2 Amino 4 hydroxy 6 hydroxymethyl 7 8 dihydropteridine + ATP → 2 Amino 4 hydroxy 6 hydroxymethyl 7 8 dihydropteridine diphosphate + AMP + H+ in the cytosol. 2-amino-4-hydroxy-6-hydroxymethyldihydropteridine diphosphokinase, encoded by WP_079216793.1.
- 2 Amino 4 hydroxy 6 hydroxymethyl 7 8 dihydropteridine diphosphate + 4-Aminobenzoate → Dihydropteroate + Diphosphate in the cytosol. Dihydropteroate synthase (EC 2.5.1.15), encoded by WP_079215859.1.
- 5-Formyltetrahydrofolate + ATP → ADP + 5,10-Methenyltetrahydrofolate + Phosphate in the cytosol. 5 formethyltetrahydrofolate cyclo ligase (EC 6.3.3.2), encoded by WP_175354945.1.
- H2O + 5,10-Methenyltetrahydrofolate ⇌ 10-Formyltetrahydrofolate + H+ in the cytosol. Methenyltetrahydrofolate cyclohydrolase (EC 1.5.1.15, 3.5.4.9), encoded by WP_079215795.1.
- 10-Formyltetrahydrofolate + H2O → Formate + H+ + 5,6,7,8-Tetrahydrofolate in the cytosol. Formyltetrahydrofolate deformylase (EC 3.5.1.10), encoded by WP_079214241.1.
- Glycine + NAD+ + 5,6,7,8-Tetrahydrofolate → CO2 + 5,10-Methylenetetrahydrofolate + NADH + Ammonium in the cytosol. Glycine Cleavage System (EC 1.4.4.2, 1.8.1.4, 2.1.2.10), encoded by WP_079214486.1 or WP_079215791.1 or (WP_079214486.1 and WP_079215659.1).
- 5,10-Methylenetetrahydrofolate + NADP+ ⇌ 5,10-Methenyltetrahydrofolate + NADPH in the cytosol. Methylenetetrahydrofolate dehydrogenase (NADP) (EC 1.5.1.5), encoded by WP_079215795.1.
- H2O + 5,10-Methenyltetrahydrofolate → 5-Formyltetrahydrofolate + H+ in the cytosol. Tetrahydrofolate aminomethyltransferase (EC 2.1.2.10), encoded by WP_079216093.1.
- 5,10-Methylenetetrahydrofolate + NAD+ → 5,10-Methenyltetrahydrofolate + NADH in the cytosol. Methylenetetrahydrofolate dehydrogenase  NAD (EC 1.5.1.15), encoded by WP_079217604.1.
- 2 H+ + 5,10-Methylenetetrahydrofolate + NADH → 5-Methyltetrahydrofolate + NAD+ in the cytosol. 5,10-methylenetetrahydrofolate reductase (NADH) (EC 1.5.1.20), encoded by WP_079217964.1.